Biosynthesis of unsaturated fatty acids - Pseudonocardia sp. AL041005-10
KEGG pathway psea01040
Organism: Pseudonocardia sp. AL041005-10 (Prokaryotes > Bacteria > Actinomycetota > Pseudonocardia)
Projected from a reference pathway through KEGG orthologs, so not all of it need apply to this organism.
Class: Metabolism > Lipid metabolism

[Reactions]
- (6Z,9Z,12Z,15Z,18Z,21Z)-Tetracosahexaenoyl-CoA => (2E,6Z,9Z,12Z,15Z,18Z,21Z)-Tetracosaheptaenoyl-CoA. (6Z,9Z,12Z,15Z,18Z,21Z)-Tetracosahexaenoyl-CoA + Oxygen <=> (2E,6Z,9Z,12Z,15Z,18Z,21Z)-Tetracosaheptaenoyl-CoA + Hydrogen peroxide (R07934, EC 1.3.3.6). Catalysed by acyl-CoA oxidase: WY02_14800.
- (6Z,9Z,12Z,15Z,18Z)-Tetracosapentaenoyl-CoA => (2E,6Z,9Z,12Z,15Z,18Z)-Tetracosahexaenoyl-CoA. (6Z,9Z,12Z,15Z,18Z)-Tetracosapentaenoyl-CoA + Oxygen <=> (2E,6Z,9Z,12Z,15Z,18Z)-Tetracosahexaenoyl-CoA + Hydrogen peroxide (R07950, EC 1.3.3.6). Catalysed by acyl-CoA oxidase: WY02_14800.
- Palmitoyl-CoA => Hexadecanoic acid. Palmitoyl-CoA + H2O <=> CoA + Hexadecanoic acid (R01274, EC 3.1.2.20). Catalysed by acyl-CoA thioesterase II: WY02_27530.
- Stearoyl-CoA => Oleoyl-CoA. Stearoyl-CoA + 2 Ferrocytochrome b5 + Oxygen + 2 H+ <=> Oleoyl-CoA + 2 Ferricytochrome b5 + 2 H2O (R02222, EC 1.14.19.1). Catalysed by stearoyl-CoA desaturase (Delta-9 desaturase): WY02_14250, WY02_01030, WY02_11140.
- Links Stearoyl-CoA and Oleoyl-CoA. Stearoyl-CoA + NADPH + H+ + Oxygen <=> Oleoyl-CoA + NADP+ + 2 H2O (R12048, EC 1.14.19.-). Catalysed by NADPH-dependent stearoyl-CoA 9-desaturase: WY02_07840, WY02_24945; stearoyl-CoA 9-desaturase NADPH oxidoreductase: WY02_07845.
- Palmitoyl-CoA => Palmitoleoyl-CoA. Palmitoyl-CoA + 2 Ferrocytochrome b5 + Oxygen + 2 H+ <=> Palmitoleoyl-CoA + 2 Ferricytochrome b5 + 2 H2O (R12173, EC 1.14.19.1). Catalysed by stearoyl-CoA desaturase (Delta-9 desaturase): WY02_14250, WY02_01030, WY02_11140.
